418136.12 (emmamglass/PATHGENN), a genome-scale metabolic model of Francisella tularensis subsp. tularensis WY96-3418: subsystems with one or two reactions
The model file names no subsystems; reactions are grouped by the subsystem or pathway that their identifiers have in BiGG, VMH, KEGG or MetaCyc, so a group may be only a fragment of its pathway.
Identifiers like blab:EYS05_10065 are KEGG genes, often of other species, which seem to stand in for this genome's matching genes.

Nitrogen metabolism
- 16 H2O + 16 ATP + N2 + 8 Reducedferredoxin <=> 16 ADP + 16 Phosphate + 2 NH3 + 6 H+ + 8 Oxidizedferredoxin + H2 in the cytosol. reduced ferredoxin:dinitrogen oxidoreductase (ATP-hydrolysing) (EC 1.18.6.1), encoded by blab:EYS05_10065.
- Carbamate + ATP <=> ADP + Carbamoylphosphate in the cytosol. ATP:carbamate phosphotransferase (EC 2.7.2.2), encoded by ftu:FTT_1664 or haxi:HAALTHF_04080n or ftu:FTT_1663.

Caprolactam degradation
- 2-Oxepanone + H2O => 6-Hydroxyhexanoate + H+ in the cytosol. epsilon-Caprolactone lactonohydrolase (EC 3.1.1.-, 3.1.1.17), encoded by gmr:GmarT_39380.
- N-Cyclohexylformamide + H+ <=> Cyclohexyl isocyanide + H2O in the cytosol. N-cyclohexylformamide hydro-lyase (EC 4.2.1.103), encoded by gur:Gura_3530.

cyanate degradation
- H+ + H2CO3 <=> H2O + CO2 in the cytosol. Carbonic acid hydro-lyase (EC 4.2.1.1), encoded by agu:AS4_30450 or ftu:FTT_0592 or alg:AQULUS_11450.

Biosynthesis of unsaturated fatty acids
- 3-Oxostearoyl-CoA + NADPH + H+ <=> 3-Hydroxystearoyl-CoA + NADP in the cytosol. rxn07573 (EC 1.1.1.-), encoded by abi:Aboo_0217 or baco:OXB_1758 or csq:CSCA_4765 or spsc:E2P86_05935 or ftu:FTT_1375 or fll:EI427_03530 or lpak:GDS87_19780 or ftq:RO31_1330 or ftm:FTM_0991.

superpathway of cytosolic glycolysis (plants), pyruvate dehydrogenase and TCA cycle
- CoA + NAD + 2-Oxoglutarate <=> Succinyl-CoA + NADH + CO2 in the cytosol. 2-Oxoglutarate dehydrogenase complex (EC 1.2.1.M9, 1.2.4.2, 1.8.1.4), encoded by ftu:FTT_0077 or stj:SALIVA_0696 or ftw:FTW_0152 or ftw:FTW_0810.

unsaturated, even numbered fatty acid beta-oxidation
- 3-Hydroxybutanoyl-CoA <=> H2O + Crotonyl-CoA in the cytosol. Atech2 (EC 4.2.1.119, 4.2.1.17, 4.2.1.55), encoded by dex:HWD60_13890.

Butirosin and neomycin biosynthesis
- FMNH2 + NAD <=> FMN + NADH + H+ in the cytosol. FMNH2:NAD+ oxidoreductase (EC 1.5.1.-, 1.5.1.29, 1.5.1.39), encoded by lcr:LCRIS_01859.

Aminoacyl-tRNA biosynthesis
- Glu-tRNA(Gln) + H2O + ATP + L-Glutamine <=> Gln-tRNA(Gln) + ADP + Phosphate + L-Glutamate + H+ in the cytosol. Glu-Trna(Gln):L-Glutamine Amido-Ligase(Adp-Forming) (EC 6.3.5.7), encoded by ftu:FTT_0019 or ftu:FTT_0021 or ftw:FTW_0094.
- Asn-tRNA(Asn) + ADP + Phosphate + L-Glutamate + 2 H+ <=> Asp-tRNA(Asn) + H2O + ATP + L-Glutamine in the cytosol. Asp-tRNA(Asn):L-glutamine amido-ligase (ADP-forming) (EC 6.3.5.6), encoded by ftu:FTT_0019 or ftu:FTT_0021 or ftw:FTW_0094.

molybdenum cofactor biosynthesis
- Molybdopterin + ATP <=> 5'-O-{[({[(5aR,8R,9aR)-2-amino-4-oxo-6-sulfanyl-7-sulfido-3,5,5a,8,9a,10-hexahydro-4H-pyrano[3,2-g]pteridin-8-yl]methoxy}phosphinato)oxy]phosphinato}adenosine + PPi in the cytosol. ATP:molybdopterin adenylyltransferase (EC 2.7.7.75), encoded by bbay:A4V04_07180.
- Molybdate + 5'-O-{[({[(5aR,8R,9aR)-2-amino-4-oxo-6-sulfanyl-7-sulfido-3,5,5a,8,9a,10-hexahydro-4H-pyrano[3,2-g]pteridin-8-yl]methoxy}phosphinato)oxy]phosphinato}adenosine + H+ <=> Mo-molybdopterin + H2O + AMP in the cytosol. Adenylyl-Molybdopterin:Molybdate Molybdate Transferase (Amp-Forming) (EC 2.10.1.1), encoded by iva:Isova_2221 or lxl:KDY119_02433 or aai:AARI_04680.

Biosynthesis of ansamycins
- ribose-5-phosphate + Aminofructose 6-phosphate <=> Iminoerythrose 4-phosphate + Sedoheptulose7-phosphate in the cytosol. 1-deoxy-1-imino-D-erythrose 4-phosphate synthase (EC 2.2.1.1), encoded by ftw:FTW_0522.

Carbon fixation in photosynthetic organisms
- D-fructose-6-phosphate + Glyceraldehyde3-phosphate <=> D-Erythrose4-phosphate + D-Xylulose5-phosphate in the cytosol. Transketolase, Putative (EC 2.2.1.1), encoded by ftw:FTW_0522.
- Glycerone-phosphate + D-Erythrose4-phosphate <=> Sedoheptulose 1,7-bisphosphate in the cytosol. Sedoheptulose 1,7-Bisphosphate D-Glyceraldehyde-3-Phosphate-Lyase (EC 4.1.2.-, 4.1.2.13), encoded by ftu:FTT_1365c.

beta-alanine biosynthesis II
- ATP + CoA + Propionate => Propionyl-CoA + PPi + AMP + H+ in the cytosol. Propionate--Coa Ligase (EC 6.2.1.1, 6.2.1.17), encoded by ftq:RO31_0870 or ftn:FTN_0730.

Cyanoamino acid metabolism
- L-3-Cyanoalanine + L-Glutamate <=> gamma-Glutamyl-beta-cyanoalanine + H2O in the cytosol. (5-Glutamyl)-peptide:amino-acid 5-glutamyltransferase (EC 2.3.2.2), encoded by ftw:FTW_1228.

pyruvate fermentation to acetate and lactate I
- NAD + CoA + Pyruvate <=> NADH + CO2 + Acetyl-CoA in the cytosol. Pyruvate Dehydrogenase (EC 1.2.1.-, 1.2.1.M10, 1.2.4.1), encoded by stj:SALIVA_0696 or ftw:FTW_0808 or ftw:FTW_0809 or ftw:FTW_0810.

superpathway of (Kdo)2-lipid A biosynthesis
- D-Ribulose5-phosphate <=> D-Arabinose5-phosphate in the cytosol. D-Arabinose-5-Phosphate Aldose-Ketose-Isomerase (EC 5.3.1.13), encoded by ftw:FTW_0585.

Styrene degradation
- Acrylamide + H2O => Acrylate + NH3 in the cytosol. Acrylamidase (EC 3.5.1.4), encoded by lagg:B0E33_10030 or vei:Veis_0353.

Glycosphingolipid biosynthesis - ganglio series
- GM2 + H2O <=> N-Acetyl-beta-D-galactosamine + GM3 in the cytosol. N-Acetyl-D-galactosaminyl-(N-acetylneuraminyl)-D-galactosyl-D- glucosylceramide N-acetylhexosaminohydrolase (EC 3.2.1.52), encoded by ark:D6B99_12610 or frt:F7308_1204.

Synthesis and degradation of ketone bodies
- (R)-3-Hydroxybutanoate + NAD <=> Acetoacetate + NADH + H+ in the cytosol. 3-Hydroxybutanoate:Nad+ Oxidoreductase, Glyoxysome (EC 1.1.1.30), encoded by ftq:RO31_1067 or ftn:FTN_0807.
- H+ + Acetoacetate => Acetone + CO2 in the cytosol. Acetoacetate Carboxy-Lyase (Acetone-Forming) (EC 4.1.1.4), encoded by ftq:RO31_1069.

Polyketide sugar unit biosynthesis
- dTDP-4-amino-4,6-dideoxy-D-glucose + 2-Oxoglutarate <=> dTDP-4-oxo-6-deoxy-D-glucose + L-Glutamate in the cytosol. dTDP-4-amino-4,6-dideoxy-D-glucose:2-oxoglutarate aminotransferase (EC 2.6.1.33), encoded by esh:C1N69_14925.

D-Alanine metabolism
- L-Alanine <=> D-Alanine in the cytosol. ALAR (EC 5.1.1.1), encoded by ftw:FTW_1439.
- 2 D-Alanine + ATP => ADP + Phosphate + H+ + Ala-Ala in the cytosol. ALAALAr (EC 6.3.2.4), encoded by ftw:FTW_1906 or fpsz:AMR72_04580.

Arachidonic acid metabolism
- 15(S)-HPETE + 2 GSH => 15(S)-HETE + H2O + Oxidized glutathione in the cytosol. Glutathione: 15-HPETE oxidoreductase (EC 1.11.1.9), encoded by ftu:FTT_0733.
- 5(S)-HPETE + 2 GSH => 5-HETE + H2O + Oxidized glutathione in the cytosol. Glutathione: 5-HPETE oxidoreductase (EC 1.11.1.9), encoded by ftu:FTT_0733.

sulfide oxidation III (persulfide dioxygenase)
- S-Sulfanylglutathione + H2O + O2 => Sulfite + GSH + H+ in the cytosol. S-sulfanylglutathione:oxygen oxidoreductase (EC 1.13.11.18), encoded by fto:X557_03390.

Steroid hormone biosynthesis
- Estrone 3-sulfate + H2O => Estrone + Sulfate + H+ in the cytosol. Estrone 3-sulfate sulfohydrolase (EC 3.1.6.1, 3.1.6.2), encoded by vir:X953_15095.

Phenylpropanoid biosynthesis
- 5-Hydroxyferuloyl-CoA + S-Adenosyl-L-methionine <=> Sinapoyl-CoA + S-Adenosyl-homocysteine + H+ in the cytosol. S-Adenosyl-L-Methionine:Caffeoyl-Coa 3-O-Methyltransferase (EC 2.1.1.104), encoded by ftq:RO31_0708 or frt:F7308_1931.

Naphthalene degradation
- (2-Naphthyl)methanol + NAD <=> 2-Naphthaldehyde + NADH + H+ in the cytosol. Alcohol:Nad+ Oxidoreductase (EC 1.1.1.1), encoded by ftm:FTM_0472.
- 1-Naphthalenemethanol + NAD <=> 1-Naphthaldehyde + NADH + H+ in the cytosol. 1-Hydroxymethylnaphthalene:Nad+ Oxidoreductase (EC 1.1.1.1), encoded by ftm:FTM_0472.

Retinol metabolism
- Retinol + NAD <=> Retinal + NADH + H+ in the cytosol. Retinol Dehydrogenase (EC 1.1.1.1, 1.1.1.105), encoded by ftm:FTM_0472.

Kdo transfer to lipid IVA III (Chlamydia)
- CMP-KDO + kdo2-lipid iva <=> Kdo3-lipid IVA + CMP + H+ in the cytosol. Cmp-3-Deoxy-D-Manno-Oct-2-Ulosonate:(Kdo)2-Lipid Iva 3-Deoxy-D-Manno-Oct-2-Ulosonate Transferase [(2->8) Glycosidic Bond-Forming] (EC 2.4.99.14), encoded by ftu:FTT_1561.

Penicillin and cephalosporin biosynthesis
- ACV + O2 => Isopenicillin N + 2 H2O in the cytosol. rxn03327 (EC 1.21.3.1), encoded by psuu:Psuf_059690.

Glucosinolate biosynthesis
- 2-Oxo acid + L-Methionine <=> 4-methylthio 2-oxobutyrate + L-Amino acid in the cytosol. L-methionine:2-oxo-acid aminotransferase (EC 2.6.1.-, 2.6.1.88), encoded by ftw:FTW_0471.

Histidine metabolism
- Imidazole acetaldehyde + H2O + NAD <=> 4-Imidazoleacetate + NADH + 2 H+ in the cytosol. Imidazole acetaldehyde:NAD+ oxidoreductase (EC 1.2.1.3), encoded by ftw:FTW_0988.
- L-Histidine + H+ => Histamine + CO2 in the cytosol. L-Histidine Carboxy-Lyase (Histamine-Forming) (EC 4.1.1.22, 4.1.1.28), encoded by ftw:FTW_1064.

Limonene and pinene degradation
- Perillaldehyde + H2O + NAD <=> Perillic acid + NADH + 2 H+ in the cytosol. Aldehyde:NAD+ oxidoreductase (EC 1.2.1.3), encoded by ftw:FTW_0988.

Sulfur metabolism
- HCN + H2S2O3 <=> Thiocyanate + H+ + Sulfite in the cytosol. thiosulfate:cyanide sulfurtranserase (EC 2.8.1.1), encoded by ftw:FTW_1986.

N-Glycan biosynthesis
- Dolichyl phosphate + H+ + GDP-mannose <=> Dolichyl phosphate D-mannose + GDP in the cytosol. GDPmannose:dolichyl-phosphate O-beta-D-mannosyltransferase (EC 2.4.1.83), encoded by ton:TON_1918.

C5-Branched dibasic acid metabolism
- Itaconate + ATP + CoA <=> Itaconyl-CoA + ADP + Phosphate in the cytosol. Itaconate--CoA ligase (ADP-forming) (EC 6.2.1.5), encoded by ftu:FTT_0503c or ftw:FTW_1561.

Geraniol degradation
- 5-Methyl-3-oxo-4-hexenoyl-CoA + CoA <=> Acetyl-CoA + Dimethylacryloyl-CoA in the cytosol. 3-methylcrotonyl-CoA:acetyl-CoA C-acyltransferase (EC 2.3.1.-, 2.3.1.16), encoded by ftw:FTW_0400.
- 7-Methyl-3-oxo-6-octenoyl-CoA + CoA <=> 5-Methylhex-4-enoyl-CoA + Acetyl-CoA in the cytosol. 7-methyl-3-oxo-6-octenoyl-CoA:acetyl-CoA C-acyltransferase (EC 2.3.1.-, 2.3.1.16), encoded by ftw:FTW_0400.

Ethylbenzene degradation
- Benzoyl acetyl-CoA + CoA <=> Acetyl-CoA + Benzoyl-CoA in the cytosol. R05506 (EC 2.3.1.-, 2.3.1.16), encoded by ftw:FTW_0400.

iron reduction and absorption
- 2 Fe2+ [extracellular] => 2 Fe2+ [cytosol]. RXN-9458.ce, no gene assigned.

L-proline biosynthesis II (from arginine)
- H2O + 2 H+ + Citrulline => CO2 + NH3 + Ornithine in the cytosol. L-Citrulline N5-carbamoyldihydrolase (EC 3.5.1.20), no gene assigned.

thiazole component of thiamine diphosphate biosynthesis IV
- NAD + Glycine + H2S => 3 H2O + H+ + Nicotinamide + 2-carboxylate-4-methyl-5-beta-(ethyl adenosine 5-diphosphate) thiazole in the cytosol. rxn45535_c (EC 2.4.2.59), no gene assigned.

C4 photosynthetic carbon assimilation cycle, NAD-ME type
- L-Alanine [extracellular] => L-Alanine [cytosol]. L-alanine transport via diffusion (extracellular to periplasm), no gene assigned.

L-arginine degradation V (arginine deiminase pathway)
- H2O + L-Arginine => NH3 + Citrulline in the cytosol. ARGININE-DEIMINASE-RXN (EC 3.5.3.6), no gene assigned.